12918_2017_441_MOESM3_ESM (jcapels/boimmg): Cysteine and methionine metabolism
Organism: an organism or community that the file does not name
9 reactions and 5 genes.

- 3-Sulfinopyruvate + H2O → HSO3 + Pyruvate in the H. 3-sulfinopyruvate hydrolase (spontaneous), chloroplast (EC 3.13.1), no gene assigned.
- 3-Sulfinopyruvate + H2O → HSO3 + Pyruvate in the mitochondrion. 3-sulfinopyruvate hydrolase (spontaneous), mitochondria (EC 3.13.1), no gene assigned.
- O-Acetyl-L-serine + Thiosulfate → Acetate + H+ + S-Sulfo-L-cysteine in the cytoplasm. O3-Acetyl-L-serine acetate-lyase (adding hydrogen sulfide), cytosol (EC 2.5.1.47), encoded by NSV4U009972.m.28749 or evm.model.NODE_16034_length_57654_cov_46.603600.9 or evm.model.NODE_2203_length_77821_cov_30.681860.11.
- O-Acetyl-L-serine + Thiosulfate → Acetate + H+ + S-Sulfo-L-cysteine in the H. O3-Acetyl-L-serine acetate-lyase (adding hydrogen sulfide), chloroplast (EC 2.5.1.47), encoded by evm.model.NODE_16034_length_57654_cov_46.603600.9 or evm.model.NODE_2203_length_77821_cov_30.681860.11.
- O-Acetyl-L-serine + Thiosulfate → Acetate + H+ + S-Sulfo-L-cysteine in the mitochondrion. O3-Acetyl-L-serine acetate-lyase (adding hydrogen sulfide), mitochondria (EC 2.5.1.47), encoded by evm.model.NODE_16034_length_57654_cov_46.603600.9.
- 2-Oxoglutarate + L-Cysteine ⇌ L-Glutamate + Mercaptopyruvate in the mitochondrion. L-Cysteine:2-oxoglutarate aminotransferase (EC 2.6.1.1, 2.6.1.3), encoded by evm.model.NODE_2080_length_84521_cov_33.951492.8 or NSV4U004634.m.21771.
- L-Cysteine + O-Succinyl-L-homoserine → L-Cystathionine + H+ + Succinate in the H. O-Succinyl-L-homoserine succinate-lyase (adding cysteine) (EC 2.5.1.48), encoded by evm.model.NODE_2203_length_77821_cov_30.681860.11.
- Hydrogen sulfide + O-Succinyl-L-homoserine → L-Homocysteine + Succinate in the H. O-succinyl-L-homoserine succinate-lyase (adding hydrogen sulfide) (EC 2.5.1.-, 2.5.1.48), encoded by evm.model.NODE_2203_length_77821_cov_30.681860.11.
- H2O + O-Succinyl-L-homoserine → 2-Oxobutanoate + H+ + Ammonium + Succinate in the H. O-Succinyl-L-homoserine succinate-lyase (deaminating;2-oxobutanoate-forming) (EC 2.5.1.48, 4.2.99.9, 4.3.1), encoded by evm.model.NODE_2203_length_77821_cov_30.681860.11. Closed in the default model.